MicrobacteriumCGR1_model (morganerobert/MEMOTE-scores-Microbacterium-sp.CGR1-Acidithiobacillus-ferroxidans): Purine and Pyrimidine Biosynthesis
Organism: an organism or community that the file does not name
19 reactions and 22 genes.
The model file names no subsystems; reactions are grouped by the subsystem or pathway that their identifiers have in BiGG, VMH, KEGG or MetaCyc, so a group may be only a fragment of its pathway.

1. Adenylosuccinate synthase (ADSS), EC 6.3.4.4
   L-Aspartate + GTP + IMP → N6-(1,2-Dicarboxyethyl)-AMP + GDP + 2 H+ + Phosphate  (cytosol)
   Genes: AKG07_13195 or AKG07_13195

2. Adenylsuccinate lyase (ADSL1r), EC 4.3.2.2
   N6-(1,2-Dicarboxyethyl)-AMP ⇌ AMP + Fumarate  (cytosol)
   Genes: AKG07_12105 or AKG07_12105

3. Adenylosuccinate lyase (ADSL2r), EC 4.3.2.2
   (S)-2-[5-Amino-1-(5-phospho-D-ribosyl)imidazole-4-carboxamido]succinate ⇌ 5-Amino-1-(5-Phospho-D-ribosyl)imidazole-4-carboxamide + Fumarate  (cytosol)
   Genes: AKG07_12105 or AKG07_12105

4. Phosphoribosylaminoimidazolecarboxamide formyltransferase (AICART), EC 2.1.2.3
   10-Formyltetrahydrofolate + 5-Amino-1-(5-Phospho-D-ribosyl)imidazole-4-carboxamide ⇌ 5-Formamido-1-(5-phospho-D-ribosyl)imidazole-4-carboxamide + 5,6,7,8-Tetrahydrofolate  (cytosol)
   Genes: AKG07_17280 or AKG07_17280

5. IMP cyclohydrolase (IMPC), EC 2.1.2.3, 3.5.4.10
   H2O + IMP ⇌ 5-Formamido-1-(5-phospho-D-ribosyl)imidazole-4-carboxamide  (cytosol)
   Genes: AKG07_17280 or AKG07_17280

6. Phosphoribosylglycinamide formyltransferase (GARFT), EC 2.1.2.2
   10-Formyltetrahydrofolate + N1-(5-Phospho-D-ribosyl)glycinamide ⇌ N2-Formyl-N1-(5-phospho-D-ribosyl)glycinamide + H+ + 5,6,7,8-Tetrahydrofolate  (cytosol)
   Genes: AKG07_17275 or AKG07_17275

7. Phosphoribosylformylglycinamidine synthase (PRFGS), EC 6.3.5.3
   ATP + N2-Formyl-N1-(5-phospho-D-ribosyl)glycinamide + L-Glutamine + H2O → ADP + 2-(Formamido)-N1-(5-phospho-D-ribosyl)acetamidine + L-Glutamate + H+ + Phosphate  (cytosol)
   Genes: (AKG07_14865 and AKG07_13500) or (AKG07_14870 and AKG07_14865 and AKG07_13500)

8. Phosphoribosylaminoimidazole synthase (PRAIS), EC 6.3.3.1
   ATP + 2-(Formamido)-N1-(5-phospho-D-ribosyl)acetamidine → ADP + 5-amino-1-(5-phospho-D-ribosyl)imidazole + 2 H+ + Phosphate  (cytosol)
   Genes: AKG07_15020 or AKG07_15020

9. Aspartate carbamoyltransferase (ASPCT), EC 2.1.3.2
   L-Aspartate + Carbamoyl phosphate → N-Carbamoyl-L-aspartate + H+ + Phosphate  (cytosol)
   Genes: AKG07_04035 or AKG07_04035

10. Dihydroorotase (DHORTS), EC 3.5.2.3
   (S)-Dihydroorotate + H2O ⇌ N-Carbamoyl-L-aspartate + H+  (cytosol)
   Genes: AKG07_04030 or AKG07_04030

11. CTP synthase (glutamine) (CTPS2), EC 6.3.4.2
   ATP + L-Glutamine + H2O + UTP → ADP + CTP + L-Glutamate + 2 H+ + Phosphate  (cytosol)
   Genes: AKG07_06435 or AKG07_06435

12. IMP dehydrogenase (IMPD), EC 1.1.1.205
   H2O + IMP + NAD+ → H+ + NADH + Xanthosine 5'-phosphate  (cytosol)
   Genes: (AKG07_17055 and AKG07_01720 and AKG07_17005) or ((AKG07_17005 or AKG07_01720) and (AKG07_17055 or AKG07_01720))

13. GMP synthase (GMPS2), EC 6.3.5.2
   ATP + L-Glutamine + H2O + Xanthosine 5'-phosphate → AMP + L-Glutamate + GMP + 2 H+ + Diphosphate  (cytosol)
   Genes: AKG07_17135 or AKG07_17135

14. guanylate kinase (GMP:dATP, irreversible) (GK2), EC 2.7.4.8
   DATP + GMP ⇌ DADP + GDP  (cytosol)
   Genes: AKG07_04005

15. Orotidine-5'-phosphate decarboxylase (OMPDC), EC 4.1.1.23
   H+ + Orotidine 5'-phosphate → CO2 + UMP  (cytosol)
   Genes: AKG07_04010 or AKG07_04010

16. Orotate phosphoribosyltransferase (ORPT), EC 2.4.2.10
   Orotidine 5'-phosphate + Diphosphate ⇌ Orotate + 5-Phospho-alpha-D-ribose 1-diphosphate  (cytosol)
   Genes: AKG07_11260 or AKG07_11260

17. Glutamine phosphoribosyldiphosphate amidotransferase (GLUPRT), EC 2.4.2.14
   L-Glutamine + H2O + 5-Phospho-alpha-D-ribose 1-diphosphate → L-Glutamate + Diphosphate + 5-Phospho-beta-D-ribosylamine  (cytosol)
   Genes: AKG07_15025 or (AKG07_06650 or AKG07_15025)

18. Phosphoribosylglycinamide synthase (PRAGSr), EC 6.3.4.13
   ATP + Glycine + 5-Phospho-beta-D-ribosylamine ⇌ ADP + N1-(5-Phospho-D-ribosyl)glycinamide + H+ + Phosphate  (cytosol)
   Genes: AKG07_14995 or AKG07_14995

19. Phosphoribosylaminoimidazolesuccinocarboxamide synthase (PRASCSi), EC 6.3.2.6
   5-amino-1-(5-phospho-D-ribosyl)imidazole-4-carboxylate + L-Aspartate + ATP → (S)-2-[5-Amino-1-(5-phospho-D-ribosyl)imidazole-4-carboxamido]succinate + ADP + H+ + Phosphate  (cytosol)
   Genes: AKG07_14950 or AKG07_14950